One subsystem of E3M09 (sirno/niche_expansion_data), a genome-scale metabolic model of an organism or community that the file does not name: 6 reactions and 2 genes.
The model file names no subsystems; reactions are grouped by the subsystem or pathway that their identifiers have in BiGG, VMH, KEGG or MetaCyc, so a group may be only a fragment of its pathway.

- CoA + 4 H+ + O-Succinylbenzoyl-CoA <=> Succinyl-CoA + Benzoyl-CoA in the cytosol. Benzoylsuccinyl-CoA thiolase, no gene assigned.
- 4 H+ + Succinyl-CoA + Benzoate <=> Succinate + Benzoyl-CoA in the cytosol. Succinyl:benzoate CoA transferase, no gene assigned.
- 4-Hydroxybenzoate + Succinyl-CoA <=> Succinate + 4 hydroxybenoyl CoA in the cytosol. Succinyl:4-hydroxybenzoate CoA transferase, no gene assigned.
- 6 H+ + 4 hydroxybenoyl CoA + Ferredoxin (reduced form 4:2) => H2O + Benzoyl-CoA + Ferredoxin (oxidized form 4:2) in the cytosol. 4-hydroxybenzoylCoA reducatse, encoded by SEED_fig_6666666_304732_peg_209 and SEED_fig_6666666_304732_peg_210.
- NAD+ + Benzyl alcohol <=> H+ + NADH + Benzaldehyde in the cytosol. Benzyl alcohol dehydrogenase (EC 1.1.1.90), no gene assigned.
- H2O + NAD+ + Benzaldehyde => 2 H+ + NADH + Benzoate in the cytosol. Benzaldehyde dehydrogenase (EC 1.2.1.29), no gene assigned.

Subsystem: Aromatic Compound degradation